reactive oxygen species degradation in an organism or community that the file does not name
Subsystem of output_orthofinder_from_IAI1 (PaulineGHG/aucomana), a genome-scale metabolic model of an organism or community that the file does not name. It holds 3 reactions and 6 genes.

1. hydroperoxidase HPII(III) (catalase) (CATAL-RXN)
   2 hydrogen peroxide => 2 H2O + dioxygen  (cytosol)
   Genes: (UTI89_C4532) or (UTI89_C1925)

2. putative glutathione peroxidase (GLUTATHIONE-PEROXIDASE-RXN)
   2 glutathione + hydrogen peroxide => glutathione disulfide + 2 H2O  (cytosol)
   Genes: UTI89_C1903

3. superoxide dismutase, Cu, Zn (SUPEROX-DISMUT-RXN)
   2 superoxide + 2 H+ => hydrogen peroxide + dioxygen  (cytosol)
   Genes: (UTI89_C4491) or (UTI89_C1847) or (UTI89_C1837)